Zeatin biosynthesis in Streptococcus mutans GS-5
Subsystem of Path2Models BMID000000142789, a genome-scale metabolic model of Streptococcus mutans GS-5. It holds 1 reaction and 1 gene.
The model assigns no subsystems; reactions are grouped by the KEGG pathway of their KEGG reaction, so a group may be only a fragment of its pathway. Arrows are two-way because the pipeline did not curate directions.

1. delta2-isopentenyl-diphosphate:tRNA isopentenyltransferase, EC 2.5.1.75, 2.5.1.8
   Dimethylallyl diphosphate + polynucleotide ⇌ diphosphate(3-) + tRNA containing 6-isopentenyladenosine  (intracellular)
   Genes: SMUGS5_06595